MAG9 (Sahak212/metabolic_models): TCA cycle IV (2-oxoglutarate decarboxylase)
Organism: an organism or community that the file does not name
18 reactions and 8 genes.

1. Isocitrate:NADP+ oxidoreductase (decarboxylating) (rxn00198_c0), EC 1.1.1.42
   NADP + Isocitrate <=> CO2 + 2-Oxoglutarate + NADPH  (cytosol)
   Genes: contig_201_pilon_pilon_320047_321027

2. 2-Oxoglutarate carboxy-lyase (rxn00203_c0), EC 4.1.1.71
   H+ + 2-Oxoglutarate => CO2 + 4-Oxobutanoate  (cytosol)
   Genes: contig_422_pilon_pilon_129124_130785

3. Succinate-semialdehyde:NADP+ oxidoreductase (rxn00509_c0), EC 1.2.1.16
   H2O + NADP + 4-Oxobutanoate => 2 H+ + NADPH + Succinate  (cytosol)
   Genes: contig_201_pilon_pilon_922880_921459

4. fumarate reductase complex (i.e. FRD, involved in anaerobic respiration, repressed in aerobic respiration) (rxn09272_c0), EC 1.3.5.1
   Succinate + Ubiquinone-8 => Fumarate + Ubiquinol-8  (cytosol)
   Genes: contig_24_pilon_pilon_145007_143460

5. fumarate reductase (rxn08527_c0), EC 1.3.5.1
   Fumarate + Menaquinol 8 => Succinate + Menaquinone 8  (cytosol)
   Genes: contig_24_pilon_pilon_145007_143460 and (scaffold_413_pilon_pilon_63797_62124 or scaffold_413_pilon_pilon_58737_57265 or scaffold_413_pilon_pilon_56600_55116)

6. Succinic dehydrogenase (rxn09417_c0), EC 1.3.5.1
   Succinate + Ubiquinone-6 => Fumarate + Ubiquinol-6  (cytosol)
   Genes: contig_24_pilon_pilon_145007_143460

7. fumarate reductase (rxn08528_c0), EC 1.3.5.1
   Fumarate + 2-Demethylmenaquinol 8 => Succinate + 2-Demethylmenaquinone 8  (cytosol)
   Genes: contig_24_pilon_pilon_145007_143460 and (scaffold_413_pilon_pilon_63797_62124 or scaffold_413_pilon_pilon_58737_57265 or scaffold_413_pilon_pilon_56600_55116)

8. succinate dehydrogenase (menaquinol 7:0 proton) (rxn13706_c0), EC 1.3.5.1
   Fumarate [cytosol] + mql7 [extracellular space] <=> Succinate [cytosol] + Menaquinone 7 [extracellular space]
   Genes: contig_24_pilon_pilon_145007_143460 and (scaffold_413_pilon_pilon_63797_62124 or scaffold_413_pilon_pilon_58737_57265 or scaffold_413_pilon_pilon_56600_55116)

9. succinate dehydrogenase (methylmenaquinol 7: 0proton) (rxn13707_c0), EC 1.3.5.1
   Fumarate [cytosol] + methymenaquinol 7 [extracellular space] => Succinate [cytosol] + methylmenaquinone 7 [extracellular space]
   Genes: contig_24_pilon_pilon_145007_143460 and (scaffold_413_pilon_pilon_63797_62124 or scaffold_413_pilon_pilon_58737_57265 or scaffold_413_pilon_pilon_56600_55116)

10. menaquinone biosynthesis protein-related (rxn04675_c0), EC 4.1.1.71
   H+ + 2-Oxoglutarate + Isochorismate => CO2 + Pyruvate + SHCHC  (cytosol)
   Genes: contig_422_pilon_pilon_129124_130785

11. acetyl-CoA:oxaloacetate C-acetyltransferase (thioester-hydrolysing) (rxn00256_c0), EC 2.3.3.3, 2.3.3.16, 2.3.3.1, 4.1.3.7
   H+ + CoA + Citrate <=> H2O + Acetyl-CoA + Oxaloacetate  (cytosol)
   Genes: contig_201_pilon_pilon_316967_318082

12. alpha-ketoglutarate decarboxylase (rxn00442_c0), EC 4.1.1.71
   CO2 + Succinatesemialdehyde-thiamindiphosphateanion => H+ + TPP + 2-Oxoglutarate  (cytosol)
   Genes: contig_422_pilon_pilon_129124_130785

13. Isocitrate:NADP+ oxidoreductase (decarboxylating) (rxn01387_c0), EC 1.1.1.42
   NADP + Isocitrate <=> H+ + NADPH + Oxalosuccinate  (cytosol)
   Genes: contig_201_pilon_pilon_320047_321027

14. oxalosuccinate carboxy-lyase (2-oxoglutarate-forming) (rxn00199_c0), EC 1.1.1.42
   H+ + Oxalosuccinate => CO2 + 2-Oxoglutarate  (cytosol)
   Genes: contig_201_pilon_pilon_320047_321027

15. Isocitrate:NADP+ oxidoreductase (rxn15278_c0), EC 1.1.1.42
   NADP + D-threo-Isocitric acid <=> H+ + NADPH + Oxalosuccinate  (cytosol)
   Genes: contig_201_pilon_pilon_320047_321027

16. Isocitrate:NADP+ oxidoreductase (rxn15279_c0), EC 1.1.1.42
   NADP + D-erythro-Isocitric acid <=> H+ + NADPH + Oxalosuccinate  (cytosol)
   Genes: contig_201_pilon_pilon_320047_321027

17. Isocitrate:NADP+ oxidoreductase (decarboxylating) (rxn15022_c0), EC 1.1.1.42
   NADP + D-threo-Isocitric acid => CO2 + 2-Oxoglutarate + NADPH  (cytosol)
   Genes: contig_201_pilon_pilon_320047_321027

18. Isocitrate:NADP+ oxidoreductase (decarboxylating) (rxn15023_c0), EC 1.1.1.42
   NADP + D-erythro-Isocitric acid => CO2 + 2-Oxoglutarate + NADPH  (cytosol)
   Genes: contig_201_pilon_pilon_320047_321027

Genes: contig_201_pilon_pilon_320047_321027, contig_422_pilon_pilon_129124_130785, contig_201_pilon_pilon_316967_318082, contig_201_pilon_pilon_922880_921459, contig_24_pilon_pilon_145007_143460, scaffold_413_pilon_pilon_63797_62124, scaffold_413_pilon_pilon_58737_57265, scaffold_413_pilon_pilon_56600_55116